panAcinetobacter_lwoffii (opencobra/cobratoolbox): Exchange/demand reaction
Organism: Acinetobacter lwoffii WJ10621
144 reactions and 98 genes.

1. Demand for ATP, Cytosolic
   ATP + H2O => ADP + H+ + phosphate  (cytosol)

2. DNA replication
   => DNA replication  (cytosol)
   Genes: g.23426.CDS.1934 and unknown gene and g.23426.CDS.1732 and unknown genes and g.23426.CDS.2776 and g.23426.CDS.739 and g.23426.CDS.285 and unknown gene and g.23426.CDS.280 and g.23426.CDS.2949 and g.23426.CDS.3024 and unknown genes and g.23426.CDS.1839 and g.23426.CDS.2019 and unknown genes and g.23426.CDS.1852 and g.23426.CDS.1901 and g.23426.CDS.1183 and g.23426.CDS.2278

3. Protein biosynthesis
   => Protein biosynthesis  (cytosol)
   Genes: unknown gene and g.23426.CDS.1340 and g.23426.CDS.2120 and g.23426.CDS.2876 and g.23426.CDS.2302 and g.23426.CDS.2566 and (g.23426.CDS.729 or g.23426.CDS.2340) and unknown gene and g.23426.CDS.2216 and g.23426.CDS.2191 and g.23426.CDS.2035 and g.23426.CDS.1099 and g.23426.CDS.2416 and g.23426.CDS.1662 and g.23426.CDS.1123 and g.23426.CDS.2826 and g.23426.CDS.2766 and g.23426.CDS.1749 and g.23426.CDS.2863 and g.23426.CDS.2462 and g.23426.CDS.1868 and g.23426.CDS.1009 and g.23426.CDS.1735 and g.23426.CDS.1109 and g.23426.CDS.1962 and g.23426.CDS.1925 and g.23426.CDS.2626 and g.23426.CDS.2306 and g.23426.CDS.1351 and g.23426.CDS.2096 and g.23426.CDS.2646 and g.23426.CDS.1679 and g.23426.CDS.2655 and g.23426.CDS.2999 and g.23426.CDS.1932 and g.23426.CDS.2631 and g.23426.CDS.2610 and g.23426.CDS.2495 and g.23426.CDS.2515 and g.23426.CDS.960 and g.23426.CDS.2347 and g.23426.CDS.2250 and g.23426.CDS.1775 and g.23426.CDS.3017 and g.23426.CDS.1624 and g.23426.CDS.2650 and g.23426.CDS.2531 and unknown gene and g.23426.CDS.2063 and (g.23426.CDS.517 or g.23426.CDS.1025) and g.23426.CDS.97 and g.23426.CDS.978 and g.23426.CDS.2624 and g.23426.CDS.1148 and g.23426.CDS.2006 and g.23426.CDS.2721 and g.23426.CDS.2262 and g.23426.CDS.2403 and g.23426.CDS.2484 and g.23426.CDS.1339 and unknown gene and g.23426.CDS.1886 and g.23426.CDS.2454 and g.23426.CDS.943 and g.23426.CDS.1985 and g.23426.CDS.1177 and unknown gene and g.23426.CDS.2229 and g.23426.CDS.2651 and g.23426.CDS.2129 and g.23426.CDS.1119 and g.23426.CDS.1826 and g.23426.CDS.1937 and g.23426.CDS.2420 and g.23426.CDS.1711 and g.23426.CDS.1023 and g.23426.CDS.1942

4. RNA transcription
   => RNA transcription  (cytosol)
   Genes: g.23426.CDS.2830 and g.23426.CDS.601 and g.23426.CDS.1918 and unknown gene and g.23426.CDS.1992 and g.23426.CDS.1578 and g.23426.CDS.2156 and g.23426.CDS.2708 and g.23426.CDS.1603 and unknown gene and g.23426.CDS.1504 and unknown gene and g.23426.CDS.307

Boundary reactions, cytosol, leaves the system: 5-deoxyribose; 5-Methylthio-D-ribose; L-homocysteine.

Boundary reactions, cytosol, both ways: 4,5-dihydroxy-2,3-pentanedione; Produced biomass.

Boundary reactions, extracellular space, both ways: 1,2-Diacyl-sn-glycerol (dioctadecanoyl, n-C18:0); meso-2,6-Diaminoheptanedioate; 2-Demethylmenaquinone 8; 2-Hydroxyphenylacetate; 2-Oxobutanoate; 3-methyl-2-oxopentanoate; 4-Aminobenzoate; L-cysteate(1-); Acetate; Acetoacetate; N-acetyl-D-glucosamine; D-alanine; L-alanine; L-alanyl-L-aspartate; L-alanyl-L-glutamine; L-alanyl-L-glutamate; L-alanylglycine; L-alanyl-L-histidine; L-alanyl-L-leucine; L-alanyl-L-threonine; Arbutin; L-arginine; L-asparagine; L-aspartate; (R)-3-hydroxybutyrate; Butyrate; butanesulfonate; calcium(2+); Cadmium; L-cysteinylglycine; Choline; Chloride; Carbon dioxide; Co2+; cytosine; Cu2+; L-cysteine; Cytidine; 2-deoxyadenosine; Ethanolamine; ethanesulfonate; Fe2+; Fe3+; Formate; D-Fructose; galactitol; D-Glucosamine; glycolaldehyde; D-glucose; L-glutamine; L-glutamate; Glycine; Glycyl-L-asparagine; Glycyl-L-aspartate; Glycerol; glycolate; Gly-Cys; Glycyl-L-glutamine; Glycyl-L-glutamate; Glycylleucine; Glycyl-L-methionine; Glycylphenylalanine; Glycylproline; Glycyl-L-tyrosine; Reduced glutathione; Guanine; proton; Water; Hydrogen sulfide; hexanesulfonate; Hg2+; L-histidine; Hypoxanthine; L-isoleucine; Isethionic acid; potassium; D-lactate; L-lactate; L-leucine; L-lysine; Maltose; D-Mannose; D-Methionine; L-methionine; L-methionyl-L-alanine; L-methionine-R-sulfoxide; L-Methionine Sulfoxide; magnesium; Mn2+; D-Mannitol; 3-(n-Morpholino)Propanesulfonic Acid; Menaquinone 8; methanesulfonate; Sodium; Nicotinate; Ammonium; Nitrite; Nitrate; O2; octadecenoate (n-C18:1); Ornithine; Lead; L-phenylalanine; Protoheme; hydrogenphosphate; Propionate; Diphosphate; L-proline; Pyridoxamine; Pyridoxal; Pyridoxine; Ubiquinone-8; Salicin; D-glucitol; D-serine; L-serine; Siroheme; sulfate; Spermidine; Succinate; Sucrose; sulfoacetate; Taurine; Thiamin; L-threonine; Thymidine; Trehalose; L-tryptophan; thiosulfate(2-); L-tyrosine; uracil; Uridine; L-valine; Xanthine; Zinc.

Genes: g.23426.CDS.1934, g.23426.CDS.1732, g.23426.CDS.2776, g.23426.CDS.739, g.23426.CDS.285, g.23426.CDS.280, g.23426.CDS.2949, g.23426.CDS.3024, g.23426.CDS.1839, g.23426.CDS.2019, g.23426.CDS.1852, g.23426.CDS.1901, g.23426.CDS.1183, g.23426.CDS.2278, g.23426.CDS.1340, g.23426.CDS.2120, g.23426.CDS.2876, g.23426.CDS.2302, g.23426.CDS.2566, g.23426.CDS.729, g.23426.CDS.2340, g.23426.CDS.2216, g.23426.CDS.2191, g.23426.CDS.2035, g.23426.CDS.1099, g.23426.CDS.2416, g.23426.CDS.1662, g.23426.CDS.1123, g.23426.CDS.2826, g.23426.CDS.2766, g.23426.CDS.1749, g.23426.CDS.2863, g.23426.CDS.2462, g.23426.CDS.1868, g.23426.CDS.1009, g.23426.CDS.1735, g.23426.CDS.1109, g.23426.CDS.1962, g.23426.CDS.1925, g.23426.CDS.2626, g.23426.CDS.2306, g.23426.CDS.1351, g.23426.CDS.2096, g.23426.CDS.2646, g.23426.CDS.1679, g.23426.CDS.2655, g.23426.CDS.2999, g.23426.CDS.1932, g.23426.CDS.2631, g.23426.CDS.2610, g.23426.CDS.2495, g.23426.CDS.2515, g.23426.CDS.960, g.23426.CDS.2347, g.23426.CDS.2250, g.23426.CDS.1775, g.23426.CDS.3017, g.23426.CDS.1624, g.23426.CDS.2650, g.23426.CDS.2531, g.23426.CDS.2063, g.23426.CDS.517, g.23426.CDS.1025, g.23426.CDS.97, g.23426.CDS.978, g.23426.CDS.2624, g.23426.CDS.1148, g.23426.CDS.2006, g.23426.CDS.2721, g.23426.CDS.2262, g.23426.CDS.2403, g.23426.CDS.2484, g.23426.CDS.1339, g.23426.CDS.1886, g.23426.CDS.2454, g.23426.CDS.943, g.23426.CDS.1985, g.23426.CDS.1177, g.23426.CDS.2229, g.23426.CDS.2651, g.23426.CDS.2129, g.23426.CDS.1119, g.23426.CDS.1826, g.23426.CDS.1937, g.23426.CDS.2420, g.23426.CDS.1711, g.23426.CDS.1023, g.23426.CDS.1942, g.23426.CDS.2830, g.23426.CDS.601, g.23426.CDS.1918, g.23426.CDS.1992, g.23426.CDS.1578, g.23426.CDS.2156, g.23426.CDS.2708, g.23426.CDS.1603, g.23426.CDS.1504, g.23426.CDS.307